phenylethylamine degradation I in an organism or community that the file does not name
Subsystem of GCA_900106755.1 (dienerlab/2026_strain_course), a genome-scale metabolic model of an organism or community that the file does not name. It holds 18 reactions and 1 gene.

1. Tryptamine:oxygen oxidoreductase(deaminating)(flavin-containing) (rxn01564_c0), EC 1.4.3.4
   H2O + O2 + Tryptamine => H2O2 + NH3 + Indoleacetaldehyde  (cytosol)
   Genes: FNNN01000005_1_113

2. Tyramine:oxygen oxidoreductase(deaminating)(flavin-containing) (rxn01715_c0), EC 1.4.3.4
   H2O + O2 + Tyramine => H2O2 + NH3 + 4-Hydroxyphenylacetaldehyde  (cytosol)
   Genes: FNNN01000005_1_113

3. Aminoacetone:oxygen oxidoreductase(deaminating)(flavin-containing) (rxn01833_c0), EC 1.4.3.4
   H2O + O2 + Aminoacetone => H2O2 + NH3 + 2-Oxopropanal  (cytosol)
   Genes: FNNN01000005_1_113

4. 4-[(1R)-2-Amino-1-hydroxyethyl]-1,2-benzenediol:oxygen oxidoreductase(deaminating)(flavin-containing) (rxn01836_c0), EC 1.4.3.4
   H2O + O2 + Arterenol => H2O2 + NH3 + 3,4-Dihydroxymandelaldehyde  (cytosol)
   Genes: FNNN01000005_1_113

5. Phenethylamine:oxygen oxidoreductase (deaminating) (rxn01903_c0), EC 1.4.3.4
   H2O + O2 + Phenethylamine => H2O2 + NH3 + alpha-Tolualdehyde  (cytosol)
   Genes: FNNN01000005_1_113

6. 5-Hydroxytryptamine:oxygen oxidoreductase(deaminating)(flavin-containing) (rxn02081_c0), EC 1.4.3.4
   H2O + O2 + Serotonin => H2O2 + NH3 + 5-Hydroxyindoleacetaldehyde  (cytosol)
   Genes: FNNN01000005_1_113

7. 4-[(1R)-1-Hydroxy-2-(methylamino)ethyl]-1,2-benzenediol:oxygen oxidoreductase(deaminating)(flavin-containing) (rxn02087_c0), EC 1.4.3.4
   H2O + O2 + L-Adrenaline => H2O2 + 3,4-Dihydroxymandelaldehyde + Methanamine  (cytosol)
   Genes: FNNN01000005_1_113

8. N-Acetylputrescine:oxygen oxidoreductase(deaminating)(flavin-containing) (rxn02826_c0), EC 1.4.3.4
   H2O + O2 + N-Acetylputrescine => H2O2 + NH3 + N4-Acetylaminobutanal  (cytosol)
   Genes: FNNN01000005_1_113

9. 4-(2-Aminoethyl)-1,2-benzenediol:oxygen oxidoreductase(deaminating)(flavin-containing) (rxn02993_c0), EC 1.4.3.4
   H2O + O2 + Dopamine => H2O2 + NH3 + Protocatechuatealdehyde  (cytosol)
   Genes: FNNN01000005_1_113

10. N-Methylhistamine:oxygen oxidoreductase (deaminating) (copper-containing) (rxn03195_c0), EC 1.4.3.4
   H2O + O2 + 3-Methylhistamine => H2O2 + NH3 + Methylimidazoleacetaldehyde  (cytosol)
   Genes: FNNN01000005_1_113

11. 3-Methoxytyramine:oxygen oxidoreductase (deaminating) (copper-containing) (rxn03342_c0), EC 1.4.3.4
   H2O + O2 + 3-Methoxytyramine => H2O2 + NH3 + 3-Methoxy-4-hydroxyphenylacetaldehyde  (cytosol)
   Genes: FNNN01000005_1_113

12. L-Normetanephrine:oxygen oxidoreductase (deaminating) (copper-containing) (rxn03345_c0), EC 1.4.3.4
   H2O + O2 + L-Normetanephrine => H2O2 + NH3 + 3-Methoxy-4-hydroxyphenylglycolaldehyde  (cytosol)
   Genes: FNNN01000005_1_113

13. L-Metanephrine:oxygen oxidoreductase (deaminating) (flavin-containing) (rxn03346_c0), EC 1.4.3.4
   H2O + O2 + L-Metanephrine => H2O2 + Methanamine + 3-Methoxy-4-hydroxyphenylglycolaldehyde  (cytosol)
   Genes: FNNN01000005_1_113

14. 3-Hydroxykynurenamine:oxygen oxidoreductase(deaminating)(flavin-containing) (rxn03358_c0), EC 1.4.3.4
   O2 + 3-Hydroxykynurenamine => H2O2 + NH3 + Quinoline-4,8-diol  (cytosol)
   Genes: FNNN01000005_1_113

15. 5-Hydroxykynurenamine:oxygen oxidoreductase(deaminating)(flavin-containing) (rxn03359_c0), EC 1.4.3.4
   O2 + 5-Hydroxykynurenamine => H2O2 + NH3 + Quinoline-4,6-diol  (cytosol)
   Genes: FNNN01000005_1_113

16. didemethylcitalopram:oxygen oxidoreductase(deaminating)(flavin-containing) (rxn11875_c0), EC 1.4.3.4
   H2O + O2 + Didemethylcitalopram => H2O2 + NH3 + Citalopram aldehyde  (cytosol)
   Genes: FNNN01000005_1_113

17. Citalopram:oxygen oxidoreductase(deaminating)(flavin-containing) (rxn12038_c0), EC 1.4.3.4
   H2O + O2 + Citalopram => H2O2 + Citalopram aldehyde + (CH3)2NH  (cytosol)
   Genes: FNNN01000005_1_113

18. Demethylcitalopram:oxygen oxidoreductase(deaminating)(flavin-containing) (rxn12039_c0), EC 1.4.3.4
   H2O + O2 + Demethylcitalopram => H2O2 + Methanamine + Citalopram aldehyde  (cytosol)
   Genes: FNNN01000005_1_113